Pentose phosphate pathway in Chlorobium phaeobacteroides (strain BS1)
Subsystem of Path2Models BMID000000141762, a genome-scale metabolic model of Chlorobium phaeobacteroides (strain BS1). It holds 16 reactions and 30 genes.
The model assigns no subsystems; reactions are grouped by the KEGG pathway of their KEGG reaction, so a group may be only a fragment of its pathway. Arrows are two-way because the pipeline did not curate directions.

1. D-fructose-1,6-bisphosphate D-glyceraldehyde-3-phosphate-lyase (glycerone-phosphate-forming), EC 4.1.2.13
   D-fructofuranose 1,6-bisphosphate(4-) <=> D-glyceraldehyde 3-phosphate + glycerone phosphate  (intracellular)
   Genes: Cphamn1_1325 or MetaCyc_GHME_2059_MONOMER or MetaCyc_GHME_1362_MONOMER

2. Sedoheptulose-7-phosphate:D-glyceraldehyde-3-phosphate glycolaldehyde transferase, EC 2.2.1.1
   sedoheptulose 7-phosphate(2-) + D-glyceraldehyde 3-phosphate <=> D-xylulose 5-phosphate(2-) + D-ribose 5-phosphate  (intracellular)
   Genes: Cphamn1_1107 or Cphamn1_1178 or Cphamn1_2102 or MetaCyc_GHME_1139_MONOMER or MetaCyc_GHME_1211_MONOMER or MetaCyc_GHME_2154_MONOMER

3. ATP:D-ribose-5-phosphate diphosphotransferase, EC 2.7.6.1
   H(+) + AMP + 5-phosphoribosyl diphosphate <=> ATP + D-ribose 5-phosphate  (intracellular)
   Genes: Cphamn1_0985 or MetaCyc_GHME_1012_MONOMER

4. D-ribose-5-phosphate aldose-ketose-isomerase, EC 5.3.1.20, 5.3.1.6
   D-ribulose 5-phosphate(2-) <=> D-ribose 5-phosphate  (intracellular)
   Genes: Cphamn1_1322 or MetaCyc_GHME_1359_MONOMER

5. D-Ribose 1,5-phosphomutase, EC 5.4.2.2, 5.4.2.7
   alpha-D-ribose 1-phosphate(2-) <=> D-ribose 5-phosphate  (intracellular)
   Genes: Cphamn1_1187

6. D-Ribulose-5-phosphate 3-epimerase, EC 5.1.3.1
   D-xylulose 5-phosphate(2-) <=> D-ribulose 5-phosphate(2-)  (intracellular)
   Genes: Cphamn1_0536 or MetaCyc_GHME_558_MONOMER

7. 6-phospho-D-gluconate:NADP+ 2-oxidoreductase (decarboxylating), EC 1.1.1.-, 1.1.1.44
   CO(2) + D-ribulose 5-phosphate(2-) + NADPH <=> 6-phosphonatooxy-D-gluconate + NADP(+)  (intracellular)
   Genes: Cphamn1_2105 or MetaCyc_GHME_2157_MONOMER

8. 6-Phospho-D-glucono-1,5-lactone lactonohydrolase, EC 3.1.1.31
   H2O + 6-O-phosphono-D-glucono-1,5-lactone <=> H(+) + 6-phosphonatooxy-D-gluconate  (intracellular)
   Genes: Cphamn1_2103 or MetaCyc_GHME_2155_MONOMER

9. D-glucose-6-phosphate:NADP+ 1-oxidoreductase, EC 1.1.1.49
   H(+) + 6-O-phosphono-D-glucono-1,5-lactone + NADPH <=> NADP(+) + beta-D-glucose 6-phosphate(2-)  (intracellular)
   Genes: Cphamn1_2104 or MetaCyc_GHME_2156_MONOMER

10. alpha-D-Glucose 6-phosphate ketol-isomerase, EC 5.1.3.15, 5.3.1.9
   alpha-D-glucose 6-phosphate(2-) <=> beta-D-glucose 6-phosphate(2-)  (intracellular)
   Genes: Cphamn1_1140

11. D-Fructose 6-phosphate:D-glyceraldehyde-3-phosphate glycolaldehyde transferase, EC 2.2.1.1
   D-xylulose 5-phosphate(2-) + D-erythrose 4-phosphate(2-) <=> D-glyceraldehyde 3-phosphate + beta-D-fructofuranose 6-phosphate(2-)  (intracellular)
   Genes: Cphamn1_1107 or Cphamn1_1178 or Cphamn1_2102 or MetaCyc_GHME_1139_MONOMER or MetaCyc_GHME_1211_MONOMER or MetaCyc_GHME_2154_MONOMER

12. sedoheptulose-7-phosphate:D-glyceraldehyde-3-phosphate glyceronetransferase, EC 2.2.1.2
   D-erythrose 4-phosphate(2-) + beta-D-fructofuranose 6-phosphate(2-) <=> sedoheptulose 7-phosphate(2-) + D-glyceraldehyde 3-phosphate  (intracellular)
   Genes: Cphamn1_2476 or MetaCyc_GHME_2529_MONOMER

13. ATP:D-fructose-6-phosphate 1-phosphotransferase, EC 2.7.1.11
   H(+) + D-fructofuranose 1,6-bisphosphate(4-) + ADP <=> ATP + beta-D-fructofuranose 6-phosphate(2-)  (intracellular)
   Genes: Cphamn1_0608 or Cphamn1_1796 or MetaCyc_GHME_630_MONOMER

14. D-Fructose-1,6-bisphosphate 1-phosphohydrolase, EC 3.1.3.11
   H2O + D-fructofuranose 1,6-bisphosphate(4-) <=> beta-D-fructofuranose 6-phosphate(2-) + phosphate  (intracellular)
   Genes: Cphamn1_1796 or Cphamn1_0608 or MetaCyc_GHME_1841_MONOMER

15. alpha-D-Glucose 6-phosphate ketol-isomerase, EC 5.3.1.9
   beta-D-fructofuranose 6-phosphate(2-) <=> alpha-D-glucose 6-phosphate(2-)  (intracellular)
   Genes: Cphamn1_1140 or MetaCyc_GHME_1173_MONOMER

16. ADP:D-fructose-6-phosphate 1-phosphotransferase, EC 2.7.1.146
   H(+) + AMP + D-fructofuranose 1,6-bisphosphate(4-) <=> ADP + beta-D-fructofuranose 6-phosphate(2-)  (intracellular)
   Genes: Cphamn1_0608 or Cphamn1_1796

Genes: Cphamn1_1325, MetaCyc_GHME_2059_MONOMER, MetaCyc_GHME_1362_MONOMER, Cphamn1_0608, Cphamn1_1796, MetaCyc_GHME_630_MONOMER, MetaCyc_GHME_1841_MONOMER, Cphamn1_1140, MetaCyc_GHME_1173_MONOMER, Cphamn1_0985, MetaCyc_GHME_1012_MONOMER, Cphamn1_1107, Cphamn1_1178, Cphamn1_2102, MetaCyc_GHME_1139_MONOMER, MetaCyc_GHME_1211_MONOMER, MetaCyc_GHME_2154_MONOMER, Cphamn1_1322, MetaCyc_GHME_1359_MONOMER, Cphamn1_0536, MetaCyc_GHME_558_MONOMER, Cphamn1_2105, MetaCyc_GHME_2157_MONOMER, Cphamn1_2103, MetaCyc_GHME_2155_MONOMER, Cphamn1_2104, MetaCyc_GHME_2156_MONOMER, Cphamn1_2476, MetaCyc_GHME_2529_MONOMER, Cphamn1_1187